A KEGG organism pathway
Organism: Clostridium felsineum DSM 793 (Prokaryotes > Bacteria > Clostridia > Clostridium)
Derived from the reference map by orthology, which does not show that the pathway is active here.

## Reactions
L-Asparagine => L-Aspartate. L-Asparagine + H2O <=> L-Aspartate + Ammonia (R00485, EC 3.5.1.1). Catalysed by L-asparaginase: ansA (CLAUR_008100).
Dhurrin => (S)-4-Hydroxymandelonitrile. Dhurrin + H2O <=> (S)-4-Hydroxymandelonitrile + beta-D-Glucose (R10035, EC 3.2.1.21). Catalysed by beta-glucosidase: bglB (CLAUR_039860); beta-glucosidase: bglA_1 (CLAUR_042870), bglA_2 (CLAUR_042930).
Glycine <=> L-Serine. 5,10-Methylenetetrahydrofolate + Glycine + H2O <=> Tetrahydrofolate + L-Serine (R00945, EC 2.1.2.1). Catalysed by glycine hydroxymethyltransferase: glyA (CLAUR_002220).
Prunasin => Mandelonitrile. Prunasin + H2O <=> Mandelonitrile + D-Glucose (R02558, EC 3.2.1.21). Catalysed by beta-glucosidase: bglB; beta-glucosidase: bglA_1, bglA_2.
Amygdalin => Prunasin. Prunasin + D-Glucose <=> Amygdalin + H2O (R02985, EC 3.2.1.21). Catalysed by beta-glucosidase: bglB; beta-glucosidase: bglA_1, bglA_2.
Lotaustralin => (2R)-2-Hydroxy-2-methylbutanenitrile. Lotaustralin + H2O <=> (2R)-2-Hydroxy-2-methylbutanenitrile + beta-D-Glucose (R10039, EC 3.2.1.21). Catalysed by beta-glucosidase: bglB; beta-glucosidase: bglA_1, bglA_2.
Linamarin => Acetone cyanohydrin. Linamarin + H2O <=> Acetone cyanohydrin + beta-D-Glucose (R10040, EC 3.2.1.21). Catalysed by beta-glucosidase: bglB; beta-glucosidase: bglA_1, bglA_2.

The pathway described above: Cyanoamino acid metabolism - Clostridium felsineum DSM 793
KEGG pathway caun00460
Class: Metabolism > Metabolism of other amino acids
